One subsystem of SRR22360833_bin.13 (ParkinsonLab/Chicken_microbiome), a genome-scale metabolic model of an organism or community that the file does not name: 19 reactions and 4 genes.

1. Ethanol:NAD+ oxidoreductase, EC 1.1.1.1
   NAD + Ethanol <-> H+ + Acetaldehyde + NADH  (cytosol)
   Genes: k141_102808_3246_5852

2. acetaldehyde:NAD+ oxidoreductase (CoA-acetylating), EC 1.2.1.10
   NAD + CoA + Acetaldehyde <-> H+ + NADH + Acetyl-CoA  (cytosol)
   Genes: k141_102808_3303_5858

3. Glycerol:NAD+ oxidoreductase, EC 1.1.1.1
   NAD + Glycerol <-> H+ + NADH + D-Glyceraldehyde  (cytosol)
   Genes: k141_102808_3246_5852 or k141_151950_474_1061

4. butanal:NAD+ oxidoreductase (CoA-acylating), EC 1.2.1.57
   NAD + CoA + Butanal <-> H+ + NADH + Butyryl-CoA  (cytosol)
   Genes: k141_102808_3246_5852

5. Retinol:NAD+ oxidoreductase, EC 1.1.1.1
   NAD + Retinol <-> H+ + NADH + Retinal  (cytosol)
   Genes: k141_102808_3246_5852

6. Propane-1,3-diol:NAD+ 1-oxidoreductase, EC 1.1.1.1
   H+ + NADH + Propanal <-> NAD + Optal  (cytosol)
   Genes: k141_102808_3246_5852 or k141_169840_820_1959

7. Phenylethylalcohol:NAD+ oxidoreductase, EC 1.1.1.1
   NAD + 2-phenylethanol <-> H+ + NADH + alpha-Tolualdehyde  (cytosol)
   Genes: k141_102808_3246_5852

8. 4-Hydroxyphenylethanol:NAD+ oxidoreductase, EC 1.1.1.1
   NAD + Tyrosol <-> H+ + NADH + 4-Hydroxyphenylacetaldehyde  (cytosol)
   Genes: k141_102808_3246_5852

9. rxn03282, EC 1.1.1.1
   NAD + 5beta-Cholestane-3alpha,7alpha,26-triol <-> H+ + NADH + 3alpha,7alpha-Dihydroxy-5beta-cholestan-26-al  (cytosol)
   Genes: k141_102808_3246_5852

10. 3,4-Dihydroxyphenylethyleneglycol:NAD+ oxidoreductase, EC 1.1.1.1
   NAD + 3,4-Dihydroxyphenylethyleneglycol <-> H+ + NADH + 3,4-Dihydroxymandelaldehyde  (cytosol)
   Genes: k141_102808_3246_5852

11. 3-Methylbutanol:NAD(P) oxidoreductase, EC 1.1.1.1
   NAD + Isoamyl alcohol <-> H+ + NADH + 3-Methylbutanal  (cytosol)
   Genes: k141_102808_3246_5852

12. 1-hydroxymethylnaphthalene:NAD+ oxidoreductase, EC 1.1.1.1
   NAD + 1-Naphthalenemethanol <-> H+ + NADH + 1-Naphthaldehyde  (cytosol)
   Genes: k141_102808_3246_5852

13. (2-naphthyl)methanol:NAD+ oxidoreductase, EC 1.1.1.1
   NAD + (2-Naphthyl)methanol <-> H+ + NADH + 2-Naphthaldehyde  (cytosol)
   Genes: k141_102808_3246_5852

14. Trichloroethanol:NAD+ oxidoreductase, EC 1.1.1.1
   H+ + NADH + Chloral hydrate -> H2O + NAD + Trichloroethanol  (cytosol)
   Genes: k141_102808_3246_5852

15. alcophosphamide:NAD+ oxidoreductase, EC 1.1.1.1
   H+ + NADH + Aldophosphamide <-> NAD + Alcophosphamide  (cytosol)
   Genes: k141_102808_3246_5852

16. 2-phenyl-1,3-propanediol monocarbamate:NAD+ oxidoreductase, EC 1.1.1.1
   NAD + 2-Phenyl-1,3-propanediol monocarbamate <-> H+ + NADH + 3-Carbamoyl-2-phenylpropionaldehyde  (cytosol)
   Genes: k141_102808_3246_5852

17. 4-hydroxy-5-phenyltetrahydro-1,3-oxazin-2-one:NAD+ oxidoreductase, EC 1.1.1.1
   NAD + 4-Hydroxy-5-phenyltetrahydro-1,3-oxazin-2-one <-> H+ + NADH + 5-Phenyl-1,3-oxazinane-2,4-dione  (cytosol)
   Genes: k141_102808_3246_5852

18. trans-3-Chloro-2-propene-1-ol:NAD+ oxidoreductase, EC 1.1.1.1
   NAD + trans-3-Chloro-2-propene-1-ol <-> H+ + NADH + 3-Chloroallyl aldehyde  (cytosol)
   Genes: k141_102808_3246_5852

19. cis-3-Chloro-2-propene-1-ol:NAD+ oxidoreductase, EC 1.1.1.1
   NAD + cis-3-Chloro-2-propene-1-ol <-> H+ + NADH + cis-3-Chloroallyl aldehyde  (cytosol)
   Genes: k141_102808_3246_5852

Genes: k141_102808_3303_5858, k141_102808_3246_5852, k141_151950_474_1061, k141_169840_820_1959

Subsystem: ethanol degradation I